Nicotinate and nicotinamide metabolism in Homo sapiens
Subsystem of m2GEM (ssbio/Alveolar-Macrophage), a genome-scale metabolic model of Homo sapiens. It holds 29 reactions and 42 genes.

- isocitrate + NADP+ ⇌ AKG + CO2 + NADPH in the peroxisome. Isocitrate:NADP+ oxidoreductase (decarboxylating) (EC 1.1.1.42), encoded by IDH1. PMID 15173171, 10521434.
- 2 ferricytochrome B5 + NADH ⇌ 2 ferrocytochrome B5 + H+ + NAD+ in the cytosol. NADH:ferricytochrome-b5 oxidoreductase (EC 1.6.2.2), encoded by CYB5R4 or CYB5R3 or CYB5R1 or CYB5R2 or CYB5R5. PMID 2500149, 6841358, 7294831, 8143727.
- 3-hydroxyanthranilate + O2 → 2-amino-3-carboxymuconate semialdehyde + H+ in the cytosol. 3-Hydroxyanthranilate:oxygen 3,4-oxidoreductase (decyclizing) (EC 1.13.11.6), encoded by HAAO. PMID 12007609.
- 2 H+ + PRPP + quinolinate → CO2 + nicotinate ribonucleotide + PPi in the cytosol. Nicotinate-nucleotide:pyrophosphate phosphoribosyltransferase (carboxylating) (EC 2.4.2.19), encoded by QPRT. PMID 17868694.
- H2O + nicotinate ribonucleotide → nicotinate D-ribonucleoside + Pi in the cytosol. nicotinate D-ribonucleotide phosphohydrolase (EC 3.1.3.5), encoded by ACP3 or NT5C2 or NT5C1A or NT5C3A or NT5C or NT5E or NT5C3B or RBAK or NT5C1B or NT5M. PMID 11690631, 17405878, 6284244, 7999131.
- ATP + nicotinate D-ribonucleoside → ADP + H+ + nicotinate ribonucleotide in the cytosol. ATP:beta-D-ribosylnicotinate 5-phosphotransferase, encoded by NMRK2 or NMRK1.
- ATP + H+ + nicotinate ribonucleotide → deamido-NAD + PPi in the cytosol. ATP:nicotinamide-nucleotide adenylyltransferase (EC 2.7.7.1, 2.7.7.18), encoded by NMNAT2 or NMNAT3 or NMNAT1.
- deamido-NAD + H2O → AMP + 2 H+ + nicotinate ribonucleotide in the cytosol. Deamino-NAD+ nucleotidohydrolase (EC 3.6.1.22, 3.6.1.9), encoded by NUDT12 or ENPP3 or ENPP1. PMID 11579996, 11946484.
- ATP + deamido-NAD + glutamine + H2O → AMP + glutamate + H+ + NAD+ + PPi in the cytosol. Deamido-NAD+:L-glutamine amido-ligase (AMP-forming) (EC 6.3.5.1), encoded by NADSYN1. PMID 11947665, 12547821, 2107886.
- ATP + deamido-NAD + NH3 → AMP + NAD+ + PPi in the cytosol. deamido-NAD+:ammonia ligase (AMP-forming) (EC 6.3.5.1), encoded by NADSYN1.
- H+ + nicotinate + PRPP → nicotinate ribonucleotide + PPi in the cytosol. 5-phospho-alpha-D-ribose 1-diphosphate:nicotinate ligase (ADP, diphosphate-forming) (EC 2.4.2.11), encoded by NAPRT. PMID 17604275.
- H2O + NAD+ → AMP + 2 H+ + nicotinamide D-ribonucleotide in the cytosol. MAR04263 (EC 3.6.1.22), encoded by NUDT12.
- H2O + nicotinamide D-ribonucleotide → nicotinamide ribonucleoside + Pi in the cytosol. MAR04264 (EC 3.1.3.5), encoded by ACP3 or NT5C2 or NT5C1A or NT5C3A or NT5C or NT5E or NT5C3B or NT5C1B or NT5M.
- ATP + nicotinamide ribonucleoside → ADP + H+ + nicotinamide D-ribonucleotide in the cytosol. MAR04265 (EC 2.7.1.22), encoded by NMRK2 or NMRK1.
- ATP + H+ + nicotinamide D-ribonucleotide → NAD+ + PPi in the cytosol. Nicotinamide-Nucleotide Adenylyltransferase (EC 2.7.4.6), encoded by NMNAT2 or NMNAT3.
- ATP + H+ + nicotinamide D-ribonucleotide → NAD+ + PPi in the mitochondria. MAR04267 (EC 2.7.7.1), encoded by NMNAT2 or NMNAT3 or NMNAT1.
- ATP + NAD+ → ADP + H+ + NADP+ in the cytosol. ATP:NAD+ 2'-phosphotransferase (EC 2.7.1.23), encoded by NADK. PMID 11594753.
- H2O + NADP+ → NAD+ + Pi in the cytosol. NADP+ 2'-phosphohydrolase (EC 3.1.3.2), encoded by ACP3 or ACP5 or ACP4 or PXYLP1 or ACP6.
- ATP + H+ + nicotinate ribonucleotide → deamido-NAD + PPi in the nucleus. ATP:nicotinamide-nucleotide adenylyltransferase (EC 2.7.7.1), encoded by NMNAT1.
- ATP + deamido-NAD + NH3 → AMP + NAD+ + PPi in the nucleus. deamido-NAD+:ammonia ligase (AMP-forming) (EC 6.3.5.1), encoded by NADSYN1.
- H2O + NAD+ → ADP-ribose + H+ + nicotinamide in the extracellular. NAD+ glycohydrolase (EC 3.2.2.5), encoded by CD38 or BST1.
- H2O + NAD+ → ADP-ribose + H+ + nicotinamide in the cytosol. NAD+ glycohydrolase (EC 3.2.2.5), encoded by CD38 or BST1.
- H+ + nicotinamide + PRPP → nicotinamide D-ribonucleotide + PPi in the cytosol. nicotinamide-D-ribonucleotide:diphosphate phospho-alpha-D-ribosyltransferase (EC 2.4.2.12), encoded by NAMPT. PMID 12555668, 1443581, 14612543, 4344987, 6176238.
- nicotinamide + SAM → 1-methylnicotinamide + SAH in the cytosol. S-Adenosyl-L-methionine:nicotinamide N-methyltransferase (EC 2.1.1.1), encoded by NNMT.
- [protein]-L-arginine + NAD+ → [protein]-omega-N-(ADP-D-ribosyl)-L-arginine + H+ + nicotinamide in the cytosol. NAD+:protein-L-arginine ADP-D-ribosyltransferase (EC 2.4.2.31), encoded by SIRT6 or ART4 or ART1 or ART3 or ART5.
- [protein]-L-arginine + H2O + NAD+ → [protein] + H+ + N(omega)-(ADP-D-ribosyl)-L-arginine + nicotinamide in the cytosol. NAD+:protein-L-arginine ADP-D-ribosyltransferase (EC 2.4.2.31), encoded by SIRT6 or ART4 or ART1 or ART3 or ART5.
- H2O + NADP+ → ADP-ribose-2-phosphate + H+ + nicotinamide in the cytosol. NADP+:nicotinate ADP-ribosyltransferase (EC 3.2.2.5), encoded by CD38 or BST1.
- H2O + NADP+ → ADP-ribose-2-phosphate + H+ + nicotinamide in the extracellular. NADP+:nicotinate ADP-ribosyltransferase (EC 3.2.2.5), encoded by CD38 or BST1.
- ATP + H+ + nicotinamide D-ribonucleotide → NAD+ + PPi in the nucleus. MAR08790 (EC 2.7.7.1), encoded by NMNAT1.

Genes: IDH1, CYB5R4, CYB5R3, CYB5R1, CYB5R2, CYB5R5, HAAO, QPRT, ACP3, NT5C2, NT5C1A, NT5C3A, NT5C, NT5E, NT5C3B, RBAK, NT5C1B, NT5M, NMRK2, NMRK1, NAPRT, NUDT12, ENPP3, ENPP1, NMNAT2, NMNAT3, NMNAT1, NADSYN1, NAMPT, NADK, ACP5, ACP4, PXYLP1, ACP6, CD38, BST1, SIRT6, ART4, ART1, ART3, ART5, NNMT